KBase model GCF_000025305.1: Glycine, serine and threonine metabolism
Organism: Acidaminococcus fermentans DSM 20731
15 reactions and 20 genes.
The model file names no subsystems; reactions are grouped by the subsystem or pathway that their identifiers have in BiGG, VMH, KEGG or MetaCyc, so a group may be only a fragment of its pathway.

1. ATP:L-aspartate 4-phosphotransferase, EC 2.7.2.4
   ATP + L-Aspartate ⇌ ADP + 4-Phospho-L-aspartate  (cytosol)
   Genes: dapG [ACFER_RS06095]

2. L-Aspartate-4-semialdehyde:NADP+ oxidoreductase (phosphorylating), EC 1.2.1.11
   NADPH + H+ + 4-Phospho-L-aspartate → NADP + Phosphate + L-Aspartate4-semialdehyde  (cytosol)
   Genes: ACFER_RS06100

3. L-Homoserine:NAD+ oxidoreductase, EC 1.1.1.3
   NAD + L-Homoserine ⇌ NADH + H+ + L-Aspartate4-semialdehyde  (cytosol)
   Genes: ACFER_RS06290

4. L-Homoserine:NADP+ oxidoreductase, EC 1.1.1.3
   NADP + L-Homoserine ⇌ NADPH + H+ + L-Aspartate4-semialdehyde  (cytosol)
   Genes: ACFER_RS06290

5. ATP:(R)-glycerate 3-phosphotransferase, EC 2.7.1.31
   ATP + Glycerate ⇌ ADP + H+ + 3-Phosphoglycerate  (cytosol)
   Genes: ACFER_RS08170

6. 3-Phospho-D-glycerate:NAD+ 2-oxidoreductase, EC 1.1.1.95
   NAD + 3-Phosphoglycerate ⇌ NADH + H+ + 3-Phosphonooxypyruvate  (cytosol)
   Genes: ACFER_RS00410 and ACFER_RS00385 and serA [ACFER_RS10410] and ACFER_RS07730 and ACFER_RS10385

7. 3-Phosphoserine:2-oxoglutarate aminotransferase, EC 2.6.1.52
   2-Oxoglutarate + phosphoserine ⇌ L-Glutamate + 3-Phosphonooxypyruvate  (cytosol)
   Genes: serC [ACFER_RS01165]

8. ATP:L-homoserine O-phosphotransferase, EC 2.7.1.39
   ATP + L-Homoserine ⇌ ADP + H+ + O-Phospho-L-homoserine  (cytosol)
   Genes: thrB [ACFER_RS06285]

9. O-phospho-L-homoserine phosphate-lyase (adding water;L-threonine-forming), EC 4.2.3.1, 4.2.99.2
   H2O + O-Phospho-L-homoserine → Phosphate + L-Threonine  (cytosol)
   Genes: thrC [ACFER_RS07795]

10. L-threonine ammonia-lyase (2-oxobutanoate-forming), EC 4.3.1.19
   L-Threonine → NH3 + 2-Oxobutyrate  (cytosol)
   Genes: ilvA [ACFER_RS07365] or dpaL [ACFER_RS10200]

11. L-threonine acetaldehyde-lyase (glycine-forming), EC 4.1.2.5
   L-Threonine ⇌ Glycine + Acetaldehyde  (cytosol)
   Genes: ACFER_RS03540

12. 5,10-Methylenetetrahydrofolate:glycine hydroxymethyltransferase, EC 2.1.2.1
   H2O + Glycine + 5-10-Methylenetetrahydrofolate ⇌ L-Serine + Tetrahydrofolate  (cytosol)
   Genes: glyA [ACFER_RS02250]

13. L-serine ammonia-lyase, EC 4.2.1.13, 4.3.1.17, 4.3.1.19
   L-Serine ⇌ NH3 + Pyruvate  (cytosol)
   Genes: sdaAB [ACFER_RS02200] and sdaAA [ACFER_RS02195]

14. L-serine hydro-lyase [adding 1-C-(indol-3-yl)glycerol 3-phosphate; L-tryptophan and glyceraldehyde-3-phosphate-forming], EC 4.2.1.20
   L-Serine + Indoleglycerol phosphate → H2O + L-Tryptophan + Glyceraldehyde3-phosphate  (cytosol)
   Genes: trpB [ACFER_RS01515] and trpA [ACFER_RS01520]

15. Succinyl-CoA:glycine C-succinyl-transferase(decarboxylating), EC 2.3.1.37
   Glycine + H+ + Succinyl-CoA → CoA + CO2 + 5-Aminolevulinate  (cytosol)